One subsystem of AGORA 1.03 Subdoligranulum variabile DSM 15176, a genome-scale metabolic model of Subdoligranulum variabile DSM 15176: 7 reactions and 13 genes.

reaction | equation | compartment | EC | gene rule | PMID
arabinotriose arabinosidase | Arabinotriose + 2 H2O => 3 L-arabinose | extracellular space | - | 411471.5.peg.1333 or 411471.5.peg.5282 | -
Alpha-galactosidase (EC 3.2.1.22) | H2O + mannotriose (beta-1,4) <=> D-Galactose + Melibiose | cytosol | - | 411471.5.peg.1392 or 411471.5.peg.4445 or 411471.5.peg.5086 or 411471.5.peg.962 | -
a-galactosidase (stachyose) | H2O + Stachyose <=> D-Galactose + Raffinose | cytosol | - | 411471.5.peg.1392 or 411471.5.peg.4445 or 411471.5.peg.5086 or 411471.5.peg.962 | -
Raffinose galactohydrolase | H2O + Raffinose => D-Galactose + Sucrose | cytosol | 3.2.1, 3.2.1.22 | 411471.5.peg.1392 or 411471.5.peg.4445 or 411471.5.peg.5086 or 411471.5.peg.962 | -
sucrose hydrolyzing enzyme | H2O + Sucrose => D-Fructose + D-glucose | cytosol | 2.4.1.10, 2.4.1.4, 2.4.1.9 | - | -
raffinose hydrolyzing enzyme | H2O + Raffinose => D-Fructose + Melibiose | cytosol | 3.2.1.26 | 411471.5.peg.1394 or 411471.5.peg.179 or 411471.5.peg.2114 or 411471.5.peg.4447 or 411471.5.peg.5320 or 411471.5.peg.5325 or 411471.5.peg.5595 | -
a-galactosidase (melibiose) | H2O + Melibiose => D-Galactose + D-glucose | cytosol | 3.2.1.22 | 411471.5.peg.1392 or 411471.5.peg.4445 or 411471.5.peg.5086 or 411471.5.peg.962 | -

Subsystem: Plant polysaccharide degradation